A KEGG organism pathway
Organism: Solanum verrucosum (Eukaryotes > Plants > Eudicots > Nightshade family)
Projected from a reference pathway through KEGG orthologs, so not all of it need apply to this organism.
Only part of this genome's gene assignments is listed here. (part 3 of 6)

[Reaction sequence 41 (genes listed for only part of it)]
(5) Hydroxymethylbilane <=> Uroporphyrinogen III. Hydroxymethylbilane <=> Uroporphyrinogen III + H2O (R03165, EC 4.2.1.75). Catalysed by uroporphyrinogen-III synthase: 125827631.
(6) Uroporphyrinogen III <=> Precorrin 2. 2 S-Adenosyl-L-methionine + Uroporphyrinogen III <=> 2 S-Adenosyl-L-homocysteine + Precorrin 2 (R03194, EC 2.1.1.107). Catalysed by uroporphyrin-III C-methyltransferase: 125833761.
(7) Precorrin 2 <=> Sirohydrochlorin. Reaction R03947.
(8) Sirohydrochlorin <=> Siroheme. Reaction R02864.

[Reaction sequence 42 (genes listed for only part of it)]
(1) L-Glutamate <=> N-Acetyl-L-glutamate. Reaction R00259.
(2) N-Acetyl-L-glutamate <=> N-Acetyl-L-glutamate 5-phosphate. ATP + N-Acetyl-L-glutamate <=> ADP + N-Acetyl-L-glutamate 5-phosphate (R02649, EC 2.7.2.8). Catalysed by acetylglutamate kinase: 125835941.
(3) N-Acetyl-L-glutamate 5-phosphate <=> N-Acetyl-L-glutamate 5-semialdehyde. N-Acetyl-L-glutamate 5-semialdehyde + Orthophosphate + NADP+ <=> N-Acetyl-L-glutamate 5-phosphate + NADPH + H+ (R03443, EC 1.2.1.38). Catalysed by N-acetyl-gamma-glutamyl-phosphate reductase: 125816159.
(4) N-Acetyl-L-glutamate 5-semialdehyde <=> N-Acetylornithine. N-Acetylornithine + 2-Oxoglutarate <=> N-Acetyl-L-glutamate 5-semialdehyde + L-Glutamate (R02283, EC 2.6.1.11). Catalysed by acetylornithine aminotransferase: 125827141.
(5) N-Acetylornithine <=> L-Ornithine. Reaction R00669 or R02282.

[Reaction sequence 43 (genes listed for only part of it)]
(1) Ammonia <=> Carbamoyl phosphate. Reaction R00149.
(2) Carbamoyl phosphate + L-Ornithine <=> L-Citrulline. Reaction R01398.
(3) L-Citrulline + L-Aspartate <=> N-(L-Arginino)succinate. ATP + L-Citrulline + L-Aspartate <=> AMP + Diphosphate + N-(L-Arginino)succinate (R01954, EC 6.3.4.5). Catalysed by argininosuccinate synthase: 125829821.
(4) N-(L-Arginino)succinate <=> L-Arginine + Fumarate. N-(L-Arginino)succinate <=> Fumarate + L-Arginine (R01086, EC 4.3.2.1). Catalysed by argininosuccinate lyase: 125814130.
(5) L-Arginine <=> L-Ornithine + Urea. L-Arginine + H2O <=> L-Ornithine + Urea (R00551, EC 3.5.3.1). Catalysed by arginase: 125824867.

[Reaction sequence 44 (genes listed for only part of it)]
(1) L-Aspartate <=> Iminoaspartate. Reaction R00481 or R07410 or R07407.
(2) Iminoaspartate <=> Quinolinate. Quinolinate + 2 H2O + Orthophosphate <=> Iminoaspartate + Glycerone phosphate (R04292, EC 2.5.1.72). Catalysed by quinolinate synthase: 125824062.
(3) Quinolinate <=> Nicotinate D-ribonucleotide. Reaction R03348.
(4) Nicotinate D-ribonucleotide <=> Deamino-NAD+. ATP + Nicotinate D-ribonucleotide <=> Diphosphate + Deamino-NAD+ (R03005, EC 2.7.7.1, 2.7.7.18). Catalysed by nicotinamide mononucleotide adenylyltransferase: 125840003.
(5) Deamino-NAD+ <=> NAD+. ATP + Deamino-NAD+ + L-Glutamine + H2O <=> AMP + Diphosphate + NAD+ + L-Glutamate (R00257, EC 6.3.5.1). Catalysed by NAD+ synthase (glutamine-hydrolysing): 125826845.

[Reaction sequence 45 (genes listed for only part of it)]
(1) L-Valine <=> 3-Methyl-2-oxobutanoic acid. L-Valine + 2-Oxoglutarate <=> 3-Methyl-2-oxobutanoic acid + L-Glutamate (R01214, EC 2.6.1.42). Catalysed by branched-chain amino acid aminotransferase: 125822262.
(2) 3-Methyl-2-oxobutanoic acid <=> 2-Dehydropantoate. 5,10-Methylenetetrahydrofolate + 3-Methyl-2-oxobutanoic acid + H2O <=> Tetrahydrofolate + 2-Dehydropantoate (R01226, EC 2.1.2.11). Catalysed by 3-methyl-2-oxobutanoate hydroxymethyltransferase: 125833469.
(3) 2-Dehydropantoate <=> (R)-Pantoate. Reaction R02472.
(4) New starting compound: L-Aspartate <=> beta-Alanine. Reaction R00489.
(5) (R)-Pantoate + beta-Alanine <=> Pantothenate. ATP + (R)-Pantoate + beta-Alanine <=> AMP + Diphosphate + Pantothenate (R02473, EC 6.3.2.1). Catalysed by pantoate--beta-alanine ligase: 125825404.

[Reaction sequence 46 (genes listed for only part of it)]
(1) Pimeloyl-[acyl-carrier protein] <=> 8-Amino-7-oxononanoate. Pimeloyl-[acyl-carrier protein] + L-Alanine <=> 8-Amino-7-oxononanoate + Acyl-carrier protein + CO2 (R10124, EC 2.3.1.47). Catalysed by 8-amino-7-oxononanoate synthase: 125808624.
(2) New starting compound: Pimeloyl-CoA <=> 8-Amino-7-oxononanoate. Pimeloyl-CoA + L-Alanine <=> 8-Amino-7-oxononanoate + CoA + CO2 (R03210, EC 2.3.1.47). Catalysed by 8-amino-7-oxononanoate synthase: 125808624.
(3) 8-Amino-7-oxononanoate <=> 7,8-Diaminononanoate. Reaction R03231.
(4) 7,8-Diaminononanoate <=> Dethiobiotin. Reaction R03182.
(5) Dethiobiotin <=> Biotin. Dethiobiotin + Sulfur donor + 2 S-Adenosyl-L-methionine + 2 e- + 2 H+ <=> Biotin + 2 L-Methionine + 2 5'-Deoxyadenosine (R01078, EC 2.8.1.6). Catalysed by biotin synthase: 125807393.

[Reaction sequence 47 (genes listed for only part of it)]
(1) Pyruvate <=> (R)-2-Methylmalate. Reaction R07399.
(2) (R)-2-Methylmalate <=> 2-Methylmaleate. (R)-2-Methylmalate <=> 2-Methylmaleate + H2O (R03896, EC 4.2.1.35). Catalysed by 3-isopropylmalate/(R)-2-methylmalate dehydratase large subunit: 125825950; 3-isopropylmalate/(R)-2-methylmalate dehydratase small subunit: 125838172.
(3) 2-Methylmaleate <=> D-erythro-3-Methylmalate. 2-Methylmaleate + H2O <=> D-erythro-3-Methylmalate (R03898, EC 4.2.1.35). Catalysed by 3-isopropylmalate/(R)-2-methylmalate dehydratase large subunit: 125825950; 3-isopropylmalate/(R)-2-methylmalate dehydratase small subunit: 125838172.
(4) D-erythro-3-Methylmalate <=> 2-Oxobutanoate. 2-Oxobutanoate + CO2 + NADH + H+ <=> D-erythro-3-Methylmalate + NAD+ (R00994, EC 1.1.1.85). Catalysed by 3-isopropylmalate dehydrogenase: 125821564.

[Reaction sequence 48 (genes listed for only part of it)]
(1) Glycine + Lipoylprotein <=> [Protein]-S8-aminomethyldihydrolipoyllysine + CO2. Reaction R03425.
(2) [Protein]-S8-aminomethyldihydrolipoyllysine + Tetrahydrofolate <=> Dihydrolipoylprotein + 5,10-Methylenetetrahydrofolate + Ammonia (R04125, EC 2.1.2.10). Catalysed by glycine cleavage system T protein (aminomethyltransferase): 125822181.
(3) Dihydrolipoylprotein <=> Lipoylprotein. Dihydrolipoylprotein + NAD+ <=> Lipoylprotein + NADH + H+ (R03815, EC 1.8.1.4). Catalysed by dihydrolipoyl dehydrogenase: 125828709.
(4) From the substrate of step 2: Glycine + Tetrahydrofolate <=> Ammonia + 5,10-Methylenetetrahydrofolate. Reaction R01221 (125828709, 125822181), as in step 10 of reaction sequence 32.

[Reaction sequence 49 (genes listed for only part of it)]
(1) L-Ornithine <=> L-Glutamate 5-semialdehyde. L-Ornithine + 2-Oxoglutarate <=> L-Glutamate 5-semialdehyde + L-Glutamate (R00667, EC 2.6.1.13). Catalysed by ornithine--oxo-acid transaminase: 125837517.
(2) L-Glutamate 5-semialdehyde <=> (S)-1-Pyrroline-5-carboxylate. L-Glutamate 5-semialdehyde <=> (S)-1-Pyrroline-5-carboxylate + H2O (R03314). Non-enzymatic.
(3) (S)-1-Pyrroline-5-carboxylate <=> L-Proline. L-Proline + NAD+ <=> (S)-1-Pyrroline-5-carboxylate + NADH + H+ (R01248, EC 1.5.1.2). Catalysed by pyrroline-5-carboxylate reductase: 125836553. Alternatively: L-Proline + NADP+ <=> (S)-1-Pyrroline-5-carboxylate + NADPH + H+ (R01251, EC 1.5.1.2). Catalysed by pyrroline-5-carboxylate reductase: 125836553.
(4) L-Proline <=> (S)-1-Pyrroline-5-carboxylate. Reaction R01253.

[Reaction sequence 50 (genes listed for only part of it)]
(1) Lycopene <=> delta-Carotene (R06963, EC 5.5.1.18). Catalysed by lycopene epsilon-cyclase: 125811648.
(2) delta-Carotene <=> alpha-Carotene. Reaction R06962.
(3) alpha-Carotene <=> Zeinoxanthin. alpha-Carotene + 2 Reduced ferredoxin + H+ + Oxygen <=> Zeinoxanthin + 2 Oxidized ferredoxin + H2O (R07530, EC 1.14.-.-). Catalysed by beta-ring hydroxylase: 125831591.
(4) Zeinoxanthin <=> Lutein. Zeinoxanthin + [Reduced NADPH---hemoprotein reductase] + Oxygen <=> Lutein + [Oxidized NADPH---hemoprotein reductase] + H2O (R07531, EC 1.14.14.158). Catalysed by carotenoid epsilon hydroxylase: 125806799.

[Reaction sequence 51 (genes listed for only part of it)]
(1) 1-Phosphatidyl-D-myo-inositol <=> 1-Phosphatidyl-1D-myo-inositol 4-phosphate. ATP + 1-Phosphatidyl-D-myo-inositol <=> ADP + 1-Phosphatidyl-1D-myo-inositol 4-phosphate (R03361, EC 2.7.1.67). Catalysed by phosphatidylinositol 4-kinase A: 125840694; phosphatidylinositol 4-kinase B: 125835914.
(2) 1-Phosphatidyl-1D-myo-inositol 4-phosphate <=> 1-Phosphatidyl-D-myo-inositol 4,5-bisphosphate. Reaction R03469.
(3) 1-Phosphatidyl-D-myo-inositol 4,5-bisphosphate <=> D-myo-Inositol 1,4,5-trisphosphate. 1-Phosphatidyl-D-myo-inositol 4,5-bisphosphate + H2O <=> D-myo-Inositol 1,4,5-trisphosphate + 1,2-Diacyl-sn-glycerol (R03435, EC 3.1.4.11). Catalysed by phosphatidylinositol phospholipase C, delta: 125827354.
(4) D-myo-Inositol 1,4,5-trisphosphate <=> 1D-myo-Inositol 1,3,4,5-tetrakisphosphate. Reaction R03433.

[Reaction sequence 52 (genes listed for only part of it)]
(1) 1D-myo-Inositol 1,3,4-trisphosphate <=> 1D-myo-Inositol 1,3,4,6-tetrakisphosphate. Reaction R03429.
(2) 1D-myo-Inositol 1,3,4,6-tetrakisphosphate <=> 1D-myo-Inositol 1,3,4,5,6-pentakisphosphate. ATP + 1D-myo-Inositol 1,3,4,6-tetrakisphosphate <=> ADP + 1D-myo-Inositol 1,3,4,5,6-pentakisphosphate (R03478, EC 2.7.1.140). Catalysed by inositol-polyphosphate multikinase: 125832333.
(3) 1D-myo-Inositol 1,3,4,5,6-pentakisphosphate <=> Phytic acid. Phytic acid + ADP <=> 1D-myo-Inositol 1,3,4,5,6-pentakisphosphate + ATP (R05202, EC 2.7.1.158). Catalysed by inositol-pentakisphosphate 2-kinase: 125827771.

[Reaction sequence 53 (genes listed for only part of it)]
(1) Naringenin <=> Dihydrokaempferol. Naringenin + 2-Oxoglutarate + Oxygen <=> Dihydrokaempferol + Succinate + CO2 (R02444, EC 1.14.11.9). Catalysed by naringenin 3-dioxygenase: 125822108.
(2) Dihydrokaempferol <=> cis-3,4-Leucopelargonidin. cis-3,4-Leucopelargonidin + NADP+ <=> Dihydrokaempferol + NADPH + H+ (R03123, EC 1.1.1.219). Catalysed by bifunctional dihydroflavonol 4-reductase/flavanone 4-reductase: 125821890.
(3) cis-3,4-Leucopelargonidin <=> Pelargonidin. Reaction R04276.

[Reaction sequence 54 (genes listed for only part of it)]
(1) Pectin <=> Pectate. Pectin + n H2O <=> n Methanol + Pectate (R02362, EC 3.1.1.11). Catalysed by pectinesterase: 125810550, 125840968.
(2) Pectate <=> Digalacturonate. Pectate + H2O <=> Digalacturonate + Pectate (R02360, EC 3.2.1.15). Catalysed by polygalacturonase: 125811665, 125836694.
(3) Digalacturonate <=> D-Galacturonate. Reaction R07413.

[Reaction sequence 55]
(1) p-Coumaroyl-CoA <=> Isoliquiritigenin. p-Coumaroyl-CoA + 3 Malonyl-CoA + NADPH + H+ <=> Isoliquiritigenin + 4 CoA + 3 CO2 + NADP+ + H2O (R06568, EC 2.3.1.170). Catalysed by chalcone synthase: 125828614, 125831137.
(2) Isoliquiritigenin <=> Liquiritigenin (R06556, EC 5.5.1.6). Catalysed by chalcone isomerase: 125829802.

[Reaction sequence 56 (genes listed for only part of it)]
(1) C22970 <=> C22971. C22970 + H2O <=> C22971 + Hexadecanoic acid (R13398, EC 3.-.-.-). Catalysed by GPI inositol-deacylase: 125810710.
(2) C22971 <=> C22963. C22971 + H2O <=> C22963 + Ethanolamine phosphate (R13399, EC 3.1.-.-). Catalysed by ethanolamine phosphate phosphodiesterase: 125820147.
(3) C22963 <=> C22964. Reaction R13394.
(4) C22964 <=> C22965. Reaction R13396.

[Reaction sequence 57 (genes listed for only part of it)]
(1) Violaxanthin <=> Antheraxanthin. Violaxanthin + Ascorbate <=> Antheraxanthin + Dehydroascorbate + H2O (R07178, EC 1.23.5.1). Catalysed by violaxanthin de-epoxidase: 125838424.
(2) Antheraxanthin <=> Zeaxanthin. Antheraxanthin + Ascorbate <=> Zeaxanthin + Dehydroascorbate + H2O (R07179, EC 1.23.5.1). Catalysed by violaxanthin de-epoxidase: 125838424.
(3) Zeaxanthin <=> Antheraxanthin. Reaction R06946.
(4) Antheraxanthin <=> Violaxanthin. Reaction R06947.

[Further reactions]
- trans-Hex-2-enoyl-CoA <=> Hexanoyl-CoA. trans-Hex-2-enoyl-CoA + NADPH + H+ <=> Hexanoyl-CoA + NADP+ (R06985, EC 1.3.1.38). Catalysed by mitochondrial enoyl-[acyl-carrier protein] reductase / trans-2-enoyl-CoA reductase: 125832006.
- trans-Oct-2-enoyl-CoA <=> Octanoyl-CoA. Octanoyl-CoA + NADP+ <=> trans-Oct-2-enoyl-CoA + NADPH + H+ (R03776, EC 1.3.1.38). Catalysed by mitochondrial enoyl-[acyl-carrier protein] reductase / trans-2-enoyl-CoA reductase: 125832006.
- trans-Dec-2-enoyl-CoA <=> Decanoyl-CoA. Decanoyl-CoA + NADP+ <=> trans-Dec-2-enoyl-CoA + NADPH + H+ (R04753, EC 1.3.1.38). Catalysed by mitochondrial enoyl-[acyl-carrier protein] reductase / trans-2-enoyl-CoA reductase: 125832006.
- 2-trans-Dodecenoyl-CoA <=> Lauroyl-CoA. Lauroyl-CoA + NADP+ <=> 2-trans-Dodecenoyl-CoA + NADPH + H+ (R03856, EC 1.3.1.38). Catalysed by mitochondrial enoyl-[acyl-carrier protein] reductase / trans-2-enoyl-CoA reductase: 125832006.
- trans-Tetradec-2-enoyl-CoA <=> Tetradecanoyl-CoA. Tetradecanoyl-CoA + NADP+ <=> trans-Tetradec-2-enoyl-CoA + NADPH + H+ (R03989, EC 1.3.1.38). Catalysed by mitochondrial enoyl-[acyl-carrier protein] reductase / trans-2-enoyl-CoA reductase: 125832006.
- trans-Hexadec-2-enoyl-CoA <=> Palmitoyl-CoA. Palmitoyl-CoA + NADP+ <=> trans-Hexadec-2-enoyl-CoA + NADPH + H+ (R01278, EC 1.3.1.38). Catalysed by mitochondrial enoyl-[acyl-carrier protein] reductase / trans-2-enoyl-CoA reductase: 125832006.
- (S)-2,3-Epoxysqualene <=> Cycloartenol (R03200, EC 5.4.99.8). Catalysed by cycloartenol synthase: 125833996.
- 4alpha-Methyl-5alpha-ergosta-8,14,24(28)-trien-3beta-ol <=> 4alpha-Methylfecosterol. 4alpha-Methyl-5alpha-ergosta-8,14,24(28)-trien-3beta-ol + NADPH + H+ <=> 4alpha-Methylfecosterol + NADP+ (R07483, EC 1.3.1.70). Catalysed by Delta14-sterol reductase: 125824007.
- 4alpha-Methylfecosterol <=> 24-Methylenelophenol (R07484, EC 5.3.3.5). Catalysed by cholestenol Delta-isomerase: 125807524.
- Acetyl-CoA <=> Malonyl-CoA. ATP + Acetyl-CoA + HCO3- <=> ADP + Orthophosphate + Malonyl-CoA (R00742, EC 6.4.1.2). Catalysed by acetyl-CoA carboxylase, biotin carboxylase subunit: 125836707; acetyl-CoA carboxylase / biotin carboxylase 1: 125820160.
- Fumarate <=> (S)-Malate. (S)-Malate <=> Fumarate + H2O (R01082, EC 4.2.1.2). Catalysed by fumarate hydratase, class II: 125839511.
- 4,4-Dimethyl-5alpha-cholesta-8,14,24-trien-3beta-ol <=> 14-Demethyllanosterol. 14-Demethyllanosterol + NADP+ <=> 4,4-Dimethyl-5alpha-cholesta-8,14,24-trien-3beta-ol + NADPH + H+ (R05639, EC 1.3.1.70). Catalysed by Delta14-sterol reductase: 125824007.
- 5alpha-Cholest-8-en-3beta-ol <=> Lathosterol. Lathosterol <=> 5alpha-Cholest-8-en-3beta-ol (R03353, EC 5.3.3.5). Catalysed by cholestenol Delta-isomerase: 125807524.
- Caffeoyl-CoA <=> Feruloyl-CoA. S-Adenosyl-L-methionine + Caffeoyl-CoA <=> S-Adenosyl-L-homocysteine + Feruloyl-CoA (R01942, EC 2.1.1.104). Catalysed by caffeoyl-CoA O-methyltransferase: 125830202, 125834134.
- Coniferyl aldehyde <=> 5-Hydroxyconiferaldehyde. Coniferyl aldehyde + NADPH + H+ + Oxygen <=> 5-Hydroxyconiferaldehyde + NADP+ + H2O (R06572, EC 1.14.13.-). Catalysed by ferulate-5-hydroxylase: 125822133.
- Pyruvate <=> Phosphoenolpyruvate. ATP + Pyruvate + Orthophosphate <=> AMP + Phosphoenolpyruvate + Diphosphate (R00206, EC 2.7.9.1). Catalysed by pyruvate, orthophosphate dikinase: 125823771.
- Oxaloacetate <=> (S)-Malate. (S)-Malate + NAD+ <=> Oxaloacetate + NADH + H+ (R00342, EC 1.1.1.37). Catalysed by malate dehydrogenase: 125825631.
- 2-Oxoglutarate <=> L-Glutamate. L-Glutamate + NADP+ + H2O <=> 2-Oxoglutarate + Ammonia + NADPH + H+ (R00248, EC 1.4.1.3, 1.4.1.4). Catalysed by glutamate dehydrogenase (NAD(P)+): 125823058; glutamate dehydrogenase (NADP+): 125810607.
- CO2 + D-Ribulose 1,5-bisphosphate <=> 3-Phospho-D-glycerate. D-Ribulose 1,5-bisphosphate + CO2 + H2O <=> 2 3-Phospho-D-glycerate (R00024, EC 4.1.1.39). Catalysed by ribulose-bisphosphate carboxylase large chain: 125812809, 125819264; ribulose-bisphosphate carboxylase small chain: 125810300, 125822611, 125823252, 125840159.
- Sedoheptulose 1,7-bisphosphate <=> Sedoheptulose 7-phosphate. Sedoheptulose 1,7-bisphosphate + H2O <=> Sedoheptulose 7-phosphate + Orthophosphate (R01845, EC 3.1.3.37). Catalysed by sedoheptulose-bisphosphatase: 125831227.
- D-Ribulose 5-phosphate <=> D-Ribulose 1,5-bisphosphate. ATP + D-Ribulose 5-phosphate <=> ADP + D-Ribulose 1,5-bisphosphate (R01523, EC 2.7.1.19). Catalysed by phosphoribulokinase: 125827059.
- 5'-Methylthioadenosine <=> 5-Methylthio-D-ribose. 5'-Methylthioadenosine + H2O <=> Adenine + 5-Methylthio-D-ribose (R01401, EC 3.2.2.16). Catalysed by 5'-methylthioadenosine nucleosidase: 125816598.
- 5-Methylthio-D-ribose <=> S-Methyl-5-thio-D-ribose 1-phosphate. ATP + 5-Methylthio-D-ribose <=> ADP + S-Methyl-5-thio-D-ribose 1-phosphate (R04143, EC 2.7.1.100). Catalysed by 5-methylthioribose kinase: 125816395.
- S-Methyl-5-thio-D-ribose 1-phosphate <=> S-Methyl-5-thio-D-ribulose 1-phosphate (R04420, EC 5.3.1.23). Catalysed by methylthioribose-1-phosphate isomerase: 125809874.
- S-Methyl-5-thio-D-ribulose 1-phosphate <=> 2,3-Diketo-5-methylthiopentyl-1-phosphate. S-Methyl-5-thio-D-ribulose 1-phosphate <=> 2,3-Diketo-5-methylthiopentyl-1-phosphate + H2O (R07392, EC 4.2.1.109). Catalysed by methylthioribulose 1-phosphate dehydratase / enolase-phosphatase E1: 125839240.
- 2,3-Diketo-5-methylthiopentyl-1-phosphate <=> 1,2-Dihydroxy-5-(methylthio)pent-1-en-3-one. 2,3-Diketo-5-methylthiopentyl-1-phosphate + H2O <=> 1,2-Dihydroxy-5-(methylthio)pent-1-en-3-one + Orthophosphate (R07395, EC 3.1.3.77). Catalysed by methylthioribulose 1-phosphate dehydratase / enolase-phosphatase E1: 125839240.
- 2,3-Dimethyl-5-phytylquinol <=> gamma-Tocopherol (R07502, EC 5.5.1.24). Catalysed by tocopherol cyclase: 125838841.
- 2-Methyl-6-phytylquinol <=> delta-Tocopherol (R07503, EC 5.5.1.24). Catalysed by tocopherol cyclase: 125838841.
- 6-Geranylgeranyl-2,3-dimethylbenzene-1,4-diol <=> gamma-Tocotrienol. gamma-Tocotrienol <=> 6-Geranylgeranyl-2,3-dimethylbenzene-1,4-diol (R10624, EC 5.5.1.24). Catalysed by tocopherol cyclase: 125838841.
- 6-Geranylgeranyl-2-methylbenzene-1,4-diol <=> delta-Tocotrienol. delta-Tocotrienol <=> 6-Geranylgeranyl-2-methylbenzene-1,4-diol (R10623, EC 5.5.1.24). Catalysed by tocopherol cyclase: 125838841.
- 5'-Phosphoribosylglycinamide <=> 5'-Phosphoribosyl-N-formylglycinamide. 10-Formyltetrahydrofolate + 5'-Phosphoribosylglycinamide <=> Tetrahydrofolate + 5'-Phosphoribosyl-N-formylglycinamide (R04325, EC 2.1.2.2). Catalysed by phosphoribosylglycinamide formyltransferase: 125817930.
- 1-(5-Phospho-D-ribosyl)-5-amino-4-imidazolecarboxylate <=> 1-(5'-Phosphoribosyl)-5-amino-4-(N-succinocarboxamide)-imidazole. ATP + 1-(5-Phospho-D-ribosyl)-5-amino-4-imidazolecarboxylate + L-Aspartate <=> ADP + Orthophosphate + 1-(5'-Phosphoribosyl)-5-amino-4-(N-succinocarboxamide)-imidazole (R04591, EC 6.3.2.6). Catalysed by phosphoribosylaminoimidazole-succinocarboxamide synthase: 125833602.
- 1-(5'-Phosphoribosyl)-5-amino-4-(N-succinocarboxamide)-imidazole <=> 1-(5'-Phosphoribosyl)-5-amino-4-imidazolecarboxamide. 1-(5'-Phosphoribosyl)-5-amino-4-(N-succinocarboxamide)-imidazole <=> Fumarate + 1-(5'-Phosphoribosyl)-5-amino-4-imidazolecarboxamide (R04559, EC 4.3.2.2). Catalysed by adenylosuccinate lyase: 125824493.
- 1-(5'-Phosphoribosyl)-5-amino-4-imidazolecarboxamide <=> 1-(5'-Phosphoribosyl)-5-formamido-4-imidazolecarboxamide. 10-Formyltetrahydrofolate + 1-(5'-Phosphoribosyl)-5-amino-4-imidazolecarboxamide <=> Tetrahydrofolate + 1-(5'-Phosphoribosyl)-5-formamido-4-imidazolecarboxamide (R04560, EC 2.1.2.3). Catalysed by phosphoribosylaminoimidazolecarboxamide formyltransferase / IMP cyclohydrolase: 125826347.
- 1-(5'-Phosphoribosyl)-5-formamido-4-imidazolecarboxamide <=> IMP. IMP + H2O <=> 1-(5'-Phosphoribosyl)-5-formamido-4-imidazolecarboxamide (R01127, EC 3.5.4.10). Catalysed by phosphoribosylaminoimidazolecarboxamide formyltransferase / IMP cyclohydrolase: 125826347.
- 15-cis-Phytoene <=> 15,9'-dicis-Phytofluene. 15-cis-Phytoene + Plastoquinone <=> 15,9'-dicis-Phytofluene + Plastoquinol (R09653, EC 1.3.5.5). Catalysed by 15-cis-phytoene desaturase: 125820596.
- 15,9'-dicis-Phytofluene <=> 9,15,9'-tricis-zeta-Carotene. 15,9'-dicis-Phytofluene + Plastoquinone <=> 9,15,9'-tricis-zeta-Carotene + Plastoquinol (R09654, EC 1.3.5.5). Catalysed by 15-cis-phytoene desaturase: 125820596.
- 9,15,9'-tricis-zeta-Carotene <=> 9,9'-dicis-zeta-Carotene (R09655, EC 5.2.1.12). Catalysed by zeta-carotene isomerase: 125828600.
- 9,9'-dicis-zeta-Carotene <=> 7,9,9'-tricis-Neurosporene. 9,9'-dicis-zeta-Carotene + Quinone <=> 7,9,9'-tricis-Neurosporene + Hydroquinone (R09656, EC 1.3.5.6). Catalysed by zeta-carotene desaturase: 125815208.
- 7,9,9'-tricis-Neurosporene <=> 7,9,7',9'-tetracis-Lycopene. 7,9,9'-tricis-Neurosporene + Quinone <=> 7,9,7',9'-tetracis-Lycopene + Hydroquinone (R09658, EC 1.3.5.6). Catalysed by zeta-carotene desaturase: 125815208.
- all-trans-Phytofluene <=> all-trans-zeta-Carotene. all-trans-Phytofluene + Acceptor <=> all-trans-zeta-Carotene + Reduced acceptor (R04787, EC 1.3.5.5). Catalysed by 15-cis-phytoene desaturase: 125820596.
- all-trans-zeta-Carotene <=> all-trans-Neurosporene. all-trans-zeta-Carotene + Reduced acceptor + Oxygen <=> all-trans-Neurosporene + 2 H2O + Acceptor (R04798, EC 1.3.5.6). Catalysed by zeta-carotene desaturase: 125815208.
- all-trans-Neurosporene <=> Lycopene. all-trans-Neurosporene + Reduced acceptor + Oxygen <=> Lycopene + Acceptor + 2 H2O (R04800, EC 1.3.5.6). Catalysed by zeta-carotene desaturase: 125815208.
- Isopentenyl phosphate <=> Isopentenyl diphosphate. ATP + Isopentenyl phosphate <=> ADP + Isopentenyl diphosphate (R10093, EC 2.7.4.26). Catalysed by isopentenyl phosphate kinase: 125828165.
- (S)-2,3-Epoxysqualene <=> beta-Amyrin (R06469, EC 5.4.99.39). Catalysed by beta-amyrin synthase: 125811547.
- (S)-3-Methyl-2-oxopentanoic acid <=> L-Isoleucine. L-Isoleucine + 2-Oxoglutarate <=> (S)-3-Methyl-2-oxopentanoic acid + L-Glutamate (R02199, EC 2.6.1.42). Catalysed by branched-chain amino acid aminotransferase: 125822262.
- alpha-D-Glucose <=> alpha-D-Glucose 6-phosphate. ATP + alpha-D-Glucose <=> ADP + alpha-D-Glucose 6-phosphate (R01786, EC 2.7.1.1). Catalysed by hexokinase: 125822245, 125827667.
- Phosphoenolpyruvate <=> Pyruvate. ATP + Pyruvate <=> ADP + Phosphoenolpyruvate (R00200, EC 2.7.1.40). Catalysed by pyruvate kinase: 125833201.
- D-Glucono-1,5-lactone 6-phosphate <=> 6-Phospho-D-gluconate. D-Glucono-1,5-lactone 6-phosphate + H2O <=> 6-Phospho-D-gluconate (R02035, EC 3.1.1.31). Catalysed by 6-phosphogluconolactonase: 125834422, 125837754.
- L-Glutamate <=> L-Glutamyl-tRNA(Glu). tRNA(Glu) + L-Glutamate + ATP <=> L-Glutamyl-tRNA(Glu) + Diphosphate + AMP (R05578, EC 6.1.1.17). Catalysed by glutamyl-tRNA synthetase: 125815485.
- Malonyl-[acp] methyl ester <=> 3-Ketoglutaryl-[acp] methyl ester. Malonyl-[acp] methyl ester + Malonyl-[acyl-carrier protein] <=> 3-Ketoglutaryl-[acp] methyl ester + CO2 + Acyl-carrier protein (R10115, EC 2.3.1.179). Catalysed by 3-oxoacyl-[acyl-carrier-protein] synthase II: 125836071.
- Glutaryl-[acp] methyl ester <=> 3-Ketopimeloyl-[acp] methyl ester. Glutaryl-[acp] methyl ester + Malonyl-[acyl-carrier protein] <=> 3-Ketopimeloyl-[acp] methyl ester + CO2 + Acyl-carrier protein (R10119, EC 2.3.1.179). Catalysed by 3-oxoacyl-[acyl-carrier-protein] synthase II: 125836071.
- 1-Phosphatidyl-D-myo-inositol <=> (GlcNAc)1 (Ino-P)1. UDP-N-acetyl-D-glucosamine + 1-Phosphatidyl-D-myo-inositol <=> UDP + G00143 (R05916, EC 2.4.1.198). Catalysed by phosphatidylinositol N-acetylglucosaminyltransferase subunit A: 125826851; phosphatidylinositol N-acetylglucosaminyltransferase subunit C: 125822567; phosphatidylinositol N-acetylglucosaminyltransferase subunit Q: 125820976; phosphatidylinositol N-acetylglucosaminyltransferase subunit P: 125819541.
- (GlcN)1 (Ino(acyl)-P)1 <=> (GlcN)1 (Ino(acyl)-P)1 (Man)1. Dolichyl phosphate D-mannose + G00145 <=> Dolichyl phosphate + G00146 (R05919, EC 2.4.1.-). Catalysed by GPI mannosyltransferase 1 subunit M: 125822800; GPI mannosyltransferase 1 subunit X: 125827196.
- (GlcN)1 (Ino(acyl)-P)1 (Man)1 <=> (GlcN)1 (Ino(acyl)-P)1 (Man)2. G00146 + Dolichyl phosphate D-mannose <=> G13128 + Dolichyl phosphate (R12350, EC 2.4.1.-). Catalysed by GPI mannosyltransferase 2: 125837596.
- (GlcN)1 (Ino(acyl)-P)1 (Man)2 <=> (GlcN)1 (Ino(acyl)-P)1 (Man)2 (EtN)1 (P)1. G13128 + Phosphatidylethanolamine <=> G00148 + 1,2-Diacyl-sn-glycerol (R12351, EC 2.7.-.-). Catalysed by GPI ethanolamine phosphate transferase 1: 125810823.
- (GlcN)1 (Ino(acyl)-P)1 (Man)2 (EtN)1 (P)1 <=> (GlcN)1 (Ino(acyl)-P)1 (Man)3 (EtN)1 (P)1. Dolichyl phosphate D-mannose + G00148 <=> Dolichyl phosphate + G00149 (R05922, EC 2.4.1.-). Catalysed by GPI mannosyltransferase 3: 125824495.
- (GlcN)1 (Ino(acyl)-P)1 (Man)3 (EtN)2 (P)2 <=> (GlcN)1 (Ino(acyl)-P)1 (Man)3 (EtN)3 (P)3. Phosphatidylethanolamine + G13044 <=> 1,2-Diacyl-sn-glycerol + G13152 (R12702, EC 2.7.-.-). Catalysed by ethanolamine phosphate transferase 2 subunit G: 125837157.
- 4-Hydroxybenzoate + all-trans-Polyprenyl diphosphate <=> 4-Hydroxy-3-polyprenylbenzoate. all-trans-Polyprenyl diphosphate + 4-Hydroxybenzoate <=> 4-Hydroxy-3-polyprenylbenzoate + Diphosphate (R05000, EC 2.5.1.39). Catalysed by 4-hydroxybenzoate polyprenyltransferase: 125832088.
- Xylitol <=> D-Xylulose. Xylitol + NAD+ <=> D-Xylulose + NADH + H+ (R01896, EC 1.1.1.14). Catalysed by L-iditol 2-dehydrogenase: 125837444.
- L-Cystathionine <=> L-Homocysteine. L-Cystathionine + H2O <=> L-Homocysteine + Ammonia + Pyruvate (R01286, EC 4.4.1.13). Catalysed by cysteine-S-conjugate beta-lyase: 125806841.
- (GlcNAc)3 (Man)5 (Asn)1 <=> (GlcNAc)3 (Man)3 (Asn)1. G00013 + 2 H2O <=> G00014 + 2 alpha-D-Mannose (R05984, EC 3.2.1.114). Catalysed by alpha-mannosidase II: 125811059.
- (GlcNAc)3 (Man)3 (Asn)1 <=> (GlcNAc)4 (Man)3 (Asn)1. UDP-N-acetyl-D-glucosamine + G00014 <=> UDP + G00015 (R05985, EC 2.4.1.143). Catalysed by alpha-1,6-mannosyl-glycoprotein beta-1,2-N-acetylglucosaminyltransferase: 125839720.
- (GlcNAc)4 (Man)3 (Asn)1 <=> (GlcNAc)5 (Man)3 (Asn)1. UDP-N-acetyl-D-glucosamine + G00015 <=> UDP + G00019 (R05986, EC 2.4.1.144). Catalysed by beta-1,4-mannosyl-glycoprotein beta-1,4-N-acetylglucosaminyltransferase: 125811037.
- 5-Carboxy-2-pentenoyl-CoA <=> (3S)-3-Hydroxyadipyl-CoA. 5-Carboxy-2-pentenoyl-CoA + H2O <=> (3S)-3-Hydroxyadipyl-CoA (R06942, EC 4.2.1.17). Catalysed by enoyl-CoA hydratase: 125829063.
- (2S,3R)-3-Hydroxybutane-1,2,3-tricarboxylate <=> Succinate. (2S,3R)-3-Hydroxybutane-1,2,3-tricarboxylate <=> Pyruvate + Succinate (R00409, EC 4.1.3.30). Catalysed by isocitrate/methylisocitrate lyase: 125817528.
- 3,4-Dihydroxy-5-polyprenylbenzoate <=> 3-Methoxy-4-hydroxy-5-polyprenylbenzoate. 3,4-Dihydroxy-5-polyprenylbenzoate + S-Adenosyl-L-methionine <=> 3-Methoxy-4-hydroxy-5-polyprenylbenzoate + S-Adenosyl-L-homocysteine (R08771, EC 2.1.1.114). Catalysed by polyprenyldihydroxybenzoate methyltransferase / 3-demethylubiquinol 3-O-methyltransferase: 125839293.
- 3-Methoxy-4-hydroxy-5-polyprenylbenzoate <=> 2-Polyprenyl-6-methoxyphenol. 3-Methoxy-4-hydroxy-5-polyprenylbenzoate <=> 2-Polyprenyl-6-methoxyphenol + CO2 (R08772, EC 4.1.1.130). Catalysed by 4-hydroxy-3-methoxy-5-polyprenylbenzoate decarboxylase: 125829699.
- 2-Polyprenyl-3-methyl-5-hydroxy-6-methoxy-1,4-benzoquinone <=> Ubiquinone. 2-Polyprenyl-3-methyl-5-hydroxy-6-methoxy-1,4-benzoquinone + S-Adenosyl-L-methionine <=> Ubiquinone + S-Adenosyl-L-homocysteine (R08781, EC 2.1.1.64). Catalysed by polyprenyldihydroxybenzoate methyltransferase / 3-demethylubiquinol 3-O-methyltransferase: 125839293.
- beta-L-Galactose 1-phosphate <=> L-Galactose. beta-L-Galactose 1-phosphate + H2O <=> L-Galactose + Orthophosphate (R07674, EC 3.1.3.93). Catalysed by inositol-phosphate phosphatase / L-galactose 1-phosphate phosphatase / histidinol-phosphatase: 125816674.
- L-Galactose <=> L-Galactono-1,4-lactone. L-Galactose + NAD+ <=> L-Galactono-1,4-lactone + NADH + H+ (R07675, EC 1.1.1.316). Catalysed by L-galactose dehydrogenase: 125815653.
- L-Galactono-1,4-lactone <=> Ascorbate. L-Galactono-1,4-lactone + 2 Ferricytochrome c <=> Ascorbate + 2 Ferrocytochrome c + 2 H+ (R00640, EC 1.3.2.3). Catalysed by L-galactono-1,4-lactone dehydrogenase: 125841043.
- 1-Deoxy-D-xylulose 5-phosphate <=> 2-C-Methyl-D-erythritol 4-phosphate. 2-C-Methyl-D-erythritol 4-phosphate + NADP+ <=> 1-Deoxy-D-xylulose 5-phosphate + NADPH + H+ (R05688, EC 1.1.1.267). Catalysed by 1-deoxy-D-xylulose-5-phosphate reductoisomerase: 125832085.
- 2-C-Methyl-D-erythritol 2,4-cyclodiphosphate <=> 1-Hydroxy-2-methyl-2-butenyl 4-diphosphate. 2-C-Methyl-D-erythritol 2,4-cyclodiphosphate + 2 Reduced ferredoxin <=> 1-Hydroxy-2-methyl-2-butenyl 4-diphosphate + H2O + 2 Oxidized ferredoxin (R08689, EC 1.17.7.1). Catalysed by (E)-4-hydroxy-3-methylbut-2-enyl-diphosphate synthase: 125817950.
- 2-C-Methyl-D-erythritol 2,4-cyclodiphosphate <=> 1-Hydroxy-2-methyl-2-butenyl 4-diphosphate. 1-Hydroxy-2-methyl-2-butenyl 4-diphosphate + H2O + Oxidized flavodoxin <=> 2-C-Methyl-D-erythritol 2,4-cyclodiphosphate + Reduced flavodoxin (R10859, EC 1.17.7.3). Catalysed by (E)-4-hydroxy-3-methylbut-2-enyl-diphosphate synthase: 125817950.
- Oxaloacetate <=> L-Aspartate. L-Aspartate + 2-Oxoglutarate <=> Oxaloacetate + L-Glutamate (R00355, EC 2.6.1.1). Catalysed by aspartate aminotransferase, chloroplastic: 125828031.
- Indoleglycerol phosphate <=> Indole. Indoleglycerol phosphate <=> Indole + D-Glyceraldehyde 3-phosphate (R02340, EC 4.2.1.20). Catalysed by tryptophan synthase alpha chain: 125816425.
- S-Adenosyl-L-methionine <=> Nicotianamine. 3 S-Adenosyl-L-methionine <=> 3 5'-Methylthioadenosine + Nicotianamine (R00075, EC 2.5.1.43). Catalysed by nicotianamine synthase: 125816370.
- Pantetheine 4'-phosphate <=> Dephospho-CoA. ATP + Pantetheine 4'-phosphate <=> Diphosphate + Dephospho-CoA (R03035, EC 2.7.7.3). Catalysed by pantetheine-phosphate adenylyltransferase: 125825247.
- 2-Dehydro-3-deoxy-D-arabino-heptonate 7-phosphate <=> 3-Dehydroquinate. 2-Dehydro-3-deoxy-D-arabino-heptonate 7-phosphate <=> 3-Dehydroquinate + Orthophosphate (R03083, EC 4.2.3.4). Catalysed by 3-dehydroquinate synthase: 125821812.
- L-Gulono-1,4-lactone <=> L-xylo-Hexulonolactone. L-Gulono-1,4-lactone + Oxygen <=> L-xylo-Hexulonolactone + Hydrogen peroxide (R03184, EC 1.1.3.8). Catalysed by L-gulonolactone oxidase: 125818800.
- Formate + Tetrahydrofolate <=> 10-Formyltetrahydrofolate. Tetrahydrofolate + Formate + ATP <=> ADP + Orthophosphate + 10-Formyltetrahydrofolate (R00943, EC 6.3.4.3). Catalysed by formate--tetrahydrofolate ligase: 125836070.

The pathway described above: Metabolic pathways - Solanum verrucosum
KEGG pathway sver01100
